Nucleotide salvage pathway in Salmonella enterica subsp enterica serovar Agona str SH10GFN094
Subsystem of AGORA2 Salmonella enterica subsp enterica serovar Agona str SH10GFN094, a genome-scale metabolic model of Salmonella enterica subsp enterica serovar Agona str SH10GFN094, version 2.01. It holds 4 reactions and 6 genes.

1. Adenine Phosphoribosyltransferase, EC 2.4.2.7, 2.4.2.8
   Adenine + 5-Phospho-alpha-D-ribose 1-diphosphate → AMP + Diphosphate  (cytosol)
   Genes: F515_RS32695 or WP_000127350.1

2. Guanine Phosphoribosyltransferase, EC 2.4.2.22, 2.4.2.7, 2.4.2.8
   Guanine + 5-Phospho-alpha-D-ribose 1-diphosphate → GMP + Diphosphate  (cytosol)
   Genes: F515_RS36200 or F515_RS30260

3. Hypoxanthine Phosphoribosyltransferase (Hypoxanthine), EC 2.4.2.8
   Hypoxanthine + 5-Phospho-alpha-D-ribose 1-diphosphate → IMP + Diphosphate  (cytosol)
   Genes: F515_RS36200

4. uracil phosphoribosyltransferase, EC 2.4.2.9
   5-Phospho-alpha-D-ribose 1-diphosphate + uracil → Diphosphate + UMP  (cytosol)
   Genes: unknown gene and (WP_001748202.1 or F515_RS38665)

Genes: F515_RS32695, WP_000127350.1, F515_RS36200, F515_RS30260, WP_001748202.1, F515_RS38665